AGORA2 Bacillus cereus VD131: Cell wall biosynthesis
Organism: Bacillus cereus VD131
81 reactions and 65 genes.

1. dTDP-4-amino-4,6-dideoxy-D-glucose ammonia-lyase(dTDP-3-oxo-4,6-dideoxy-D-glucose-forming)
   dTDP-4-amino-4,6-dideoxy-D-galactose ⇌ dTDP-3-oxo-4,6-dideoxy-D-glucose + Ammonium  (cytosol)
   Genes: WP_016107914.1 or IIS_RS10635 or WP_001225458.1

2. R07384
   CMP + 2 H+ + Plasmenylethanolamine ⇌ 1-Alkenyl-2-acylglycerol + CDP-ethanolamine(1-)  (cytosol)
   Genes: WP_000893065.1 or IIS_RS25265

3. Plasmenylethanolamine ethanolamine phosphohydrolase
   H2O + Plasmenylethanolamine ⇌ 1-Alkenyl-2-acylglycerol + O-phosphonatoethanaminium(1-)  (cytosol)
   Genes: WP_000731003.1

4. CDP-glycerol polyglycerophosphate glycerophosphotransferase
   N-Acetyl-beta-D-mannosaminyl-1,4-N-acetyl-D- glucosaminyldiphosphoundecaprenol + 45 CDPglycerol ⇌ 45 CMP + 45 H+ + Prenol-45n teichoic acid  (cytosol)

5. D-alanine-polyphosphoribitol ligase
   45 D-alanine + 45 ATP + Prenol-45n teichoic acid → 45 AMP + 45 H2O + 45 Diphosphate + Prenol-45n teichoic acid-alanine substituted  (cytosol)
   Genes: (IIS_RS12795 or IIS_RS19785) and IIS_RS12805 and IIS_RS12810 and (WP_000807310.1 or IIS_RS01635 or WP_016107073.1 or IIS_RS12800)

6. Teichoic acid D-alanine substituted export
   Peptidoglycan polymer (n-1 subunits) + Prenol-45n teichoic acid-alanine substituted ⇌ glycerol teichoic acid (n=45), linked, D-ala substituted + Undecaprenyl phosphate  (cytosol)

7. UDP-N-acetylglucosamine:undecaprenylphosphate N-acetylglucosamine -1-phosphate transferase, EC 2.7.8.33
   UDP-N-acetyl-alpha-D-glucosamine(2-) + Undecaprenyl phosphate → UMP + Undecaprenyl diphospho N-acetyl-glucosamine  (cytosol)
   Genes: IIS_RS03680

8. Minor teichoic acid synthesis (n=30)
   H2O + 30 UDP-N-acetyl-D-galactosamine(2-) + 30 UDPglucose ⇌ minor teichoic acid (acetylgalactosamine glucose phosphate, n=30) + 30 UDP + 30 UMP  (cytosol)

9. phospho-N-acetylmuramoyl-pentapeptide-transferase (gamma-glutamate), EC 2.7.8.13
   UDP-N-acetylmuramoyl-L-alanyl-gamma-D-glutamyl-L-lysyl-D-alanyl-D-alanine + Undecaprenyl phosphate → Undecaprenyl-diphospho-N-acetylmuramoyl-L-alanyl-gamma-D-glutamyl-L-lysyl-D-alanyl-D-alanine + UMP  (cytosol)
   Genes: IIS_RS25265 or WP_000893065.1

10. UDP-N-acetylglucosamine-N-acetylmuramyl-(pentapeptide)pyrophosphoryl-undecaprenol N-acetylglucosamine transferase, EC 2.4.1.227
   Undecaprenyl-diphospho-N-acetylmuramoyl-L-alanyl-gamma-D-glutamyl-L-lysyl-D-alanyl-D-alanine + UDP-N-acetyl-alpha-D-glucosamine(2-) → H+ + Undecaprenyl-diphospho-N-acetylmuramoyl-(N-acetylglucosamine)-L-alanyl-gamma-D-glutamyl-L-lysyl-D-alanyl-D-alanine + UDP  (cytosol)
   Genes: WP_001265419.1 or WP_016108961.1 or IIS_RS25250 or IIS_RS27090 or IIS_RS24145 or WP_000724784.1

11. glutamine synthetase (uaaGgla), EC 6.3.1.2
   ATP + Ammonium + Undecaprenyl-diphospho-N-acetylmuramoyl-(N-acetylglucosamine)-L-alanyl-gamma-D-glutamyl-L-lysyl-D-alanyl-D-alanine → ADP + H+ + phosphate + Undecaprenyl-diphospho-N-acetylmuramoyl-(N-acetylglucosamine)-L-alanyl-D-isoglutaminyl-L-lysyl-D-alanyl-D-alanine  (cytosol)
   Genes: IIS_RS23895

12. phospho-N-acetylmuramoyl-pentapeptide-transferase (meso-2,6-diaminopimelate), EC 2.7.8.13
   Undecaprenyl phosphate + UDP-N-acetylmuramoyl-L-alanyl-D-glutamyl-meso-2,6-diaminopimeloyl-D-alanyl-D-alanine → Undecaprenyl-diphospho-N-acetylmuramoyl-L-alanyl-D-glutamyl-meso-2,6-diaminopimeloyl-D-alanyl-D-alanine + UMP  (cytosol)
   Genes: IIS_RS25265 or WP_000893065.1

13. UDP-N-acetylglucosamine-N-acetylmuramyl-(pentapeptide)pyrophosphoryl-undecaprenol N-acetylglucosamine transferase, EC 2.4.1.227
   UDP-N-acetyl-alpha-D-glucosamine(2-) + Undecaprenyl-diphospho-N-acetylmuramoyl-L-alanyl-D-glutamyl-meso-2,6-diaminopimeloyl-D-alanyl-D-alanine → H+ + Undecaprenyl-diphospho-N-acetylmuramoyl-(N-acetylglucosamine)-L-ala-D-glu-meso-2,6-diaminopimeloyl-D-ala-D-ala + UDP  (cytosol)
   Genes: WP_000724784.1 or IIS_RS24145 or IIS_RS27090 or IIS_RS25250 or WP_001265419.1 or WP_016108961.1

14. glutamine synthetase (uaagmda), EC 6.3.1.2
   ATP + Ammonium + Undecaprenyl-diphospho-N-acetylmuramoyl-(N-acetylglucosamine)-L-ala-D-glu-meso-2,6-diaminopimeloyl-D-ala-D-ala → ADP + H+ + phosphate + Undecaprenyl-diphospho-N-acetylmuramoyl-(N-acetylglucosamine)-L-alanyl-D-glutaminyl-meso-2,6-diaminopimeloyl-D-alanyl-D-alanine  (cytosol)
   Genes: IIS_RS23895

15. Peptidoglycan subunit synthesis
   Peptidoglycan polymer (n-1 subunits) + H+ + Undecaprenyl-diphospho-N-acetylmuramoyl-(N-acetylglucosamine)-L-ala-D-glu-meso-2,6-diaminopimeloyl-D-ala-D-ala → Peptidoglycan polymer (n subunits) + CO2 + Undecaprenyl diphosphate  (cytosol)
   Genes: IIS_RS13220 or IIS_RS11355 or IIS_RS17235 or IIS_RS04540 or IIS_RS13690

16. undecaprenyl-diphosphatase, EC 3.6.1.27
   H2O + Undecaprenyl diphosphate → H+ + phosphate + Undecaprenyl phosphate  (cytosol)
   Genes: WP_001110145.1 or WP_000796245.1 or IIS_RS12870 or IIS_RS06395 or IIS_RS08220 or IIS_RS19100 or WP_016106929.1 or WP_001279970.1

17. Teichoic acid glucose substituted export
   Peptidoglycan polymer (n-1 subunits) + Prenol-45n teichoic acid-glucose substituted ⇌ glycerol teichoic acid (n=45), linked, glucose substituted + Undecaprenyl phosphate  (cytosol)

18. Teichoic acid unsubstituted export
   Peptidoglycan polymer (n-1 subunits) + Prenol-45n teichoic acid ⇌ glycerol teichoic acid (n=45), linked, unsubstituted + Undecaprenyl phosphate  (cytosol)

19. Polyglycerol-phosphate alpha-glucosyltransferase
   Prenol-45n teichoic acid + 45 UDPglucose ⇌ 45 H+ + Prenol-45n teichoic acid-glucose substituted + 45 UDP  (cytosol)
   Genes: IIS_RS04765

20. Ethanolamine ammonia-lyase, EC 4.3.1.7
   Ethanolamine → Acetaldehyde + Ammonium  (cytosol)
   Genes: IIS_RS06435 or WP_000610752.1

21. glucosamine-1-phosphate N-acetyltransferase, EC 2.3.1.157
   Acetyl-CoA + D-Glucosamine 1-phosphate → N-Acetyl-D-glucosamine 1-phosphate + CoA + H+  (cytosol)
   Genes: 1053232.3.22_5_4.peg

22. glutamine synthetase (uaaAgld), EC 6.3.1.2
   ATP + Ammonium + Undecaprenyl-diphospho-N-acetylmuramoyl-(N-acetylglucosamine)-L-alanyl-D-glutamyl-L-lysyl-D-alanyl-D-alanine → ADP + H+ + phosphate + Undecaprenyl-diphospho-N-acetylmuramoyl-(N-acetylglucosamine)-L-alanyl-D-glutaminyl-L-lysyl-D-alanyl-D-alanine  (cytosol)
   Genes: IIS_RS23895

23. Hexadecanoyl(palmitoyl)-glycerol-3-phosphate O-acyltransferase
   Glycerol 3-phosphate + fa6coa,Iso-C16:0 CoA Isohexadecanoyl-CoA ⇌ 1-hexadecanoyl-sn-glycerol 3-phosphate + CoA  (cytosol)
   Genes: (WP_000610843.1 or WP_000258971.1) or (IIS_RS24960 and IIS_RS23280)

24. isoheptadecanoyl-UDP-glucosyltransferase (monoglucosyl)
   1,2-Diisoheptadecanoyl-sn-glycerol + UDPglucose ⇌ H+ + Monoglucosyl-1,2 diisoheptadecanoylglycerol + UDP  (cytosol)
   Genes: IIS_RS07285

25. isoheptadecanoyl-UDP-glucosyltransferase (diglucosyl)
   Monoglucosyl-1,2 diisoheptadecanoylglycerol + UDPglucose ⇌ Diglucosyl-1,2 diisoheptadecanoylglycerol + H+ + UDP  (cytosol)
   Genes: IIS_RS07285

26. isoheptadecanoyl-lipoteichoic acid synthesis (n=24), linked, unsubstituted, EC 2.7.8.12
   24 CDPglycerol + Diglucosyl-1,2 diisoheptadecanoylglycerol ⇌ 24 CMP + 24 H+ + Isoheptadecanoyllipoteichoic acid (n=24), linked, unsubstituted  (cytosol)

27. Isoheptadecanoyl-lipoteichoic acid synthesis n=24 linked glucose substituted
   Isoheptadecanoyllipoteichoic acid (n=24), linked, unsubstituted + 24 UDPglucose ⇌ 24 H+ + Isoheptadecanoyllipoteichoic acid (n=24), linked, glucose substituted + 24 UDP  (cytosol)
   Genes: IIS_RS04765

28. Isoheptadecanoyl-lipoteichoic acid synthesis n=24 unlinked D-alanine substituted
   24 D-alanine + 24 ATP + Isoheptadecanoyllipoteichoic acid (n=24), linked, unsubstituted → 24 AMP + 24 H2O + Isoheptadecanoyllipoteichoic acid (n=24), linked, D-alanine substituted + 24 Diphosphate  (cytosol)
   Genes: IIS_RS12795 or IIS_RS19785

29. isoheptadecanoyl-lipoteichoic acid synthesis (n=24), linked, N-acetylglucosamine substituted, EC 2.7.8.-
   Isoheptadecanoyllipoteichoic acid (n=24), linked, unsubstituted + 24 UDP-N-acetyl-alpha-D-glucosamine(2-) ⇌ 24 H+ + Isoheptadecanoyllipoteichoic acid (n=24), linked, N-acetyl-D-glucosamine + 24 UDP  (cytosol)
   Genes: IIS_RS03680

30. isopentadecanoyl-UDP-glucosyltransferase (monoglucosyl)
   1,2-Diisopentadecanoyl-sn-glycerol + UDPglucose ⇌ H+ + Monoglucosyl-1,2 diisopentadecanoylglycerol + UDP  (cytosol)
   Genes: IIS_RS07285

31. isopentadecanoyl-UDP-glucosyltransferase (diglucosyl)
   Monoglucosyl-1,2 diisopentadecanoylglycerol + UDPglucose ⇌ Diglucosyl-1,2 diisopentadecanoylglycerol + H+ + UDP  (cytosol)
   Genes: IIS_RS07285

32. isotetradecanoyl-UDP-glucosyltransferase (monoglucosyl)
   1,2-Diisotetradecanoyl-sn-glycerol + UDPglucose ⇌ H+ + Monoglucosyl-1,2 diisotetradecanoylglycerol + UDP  (cytosol)
   Genes: IIS_RS07285

33. isotetradecanoyl-UDP-glucosyltransferase (diglucosyl)
   Monoglucosyl-1,2 diisotetradecanoylglycerol + UDPglucose ⇌ Diglucosyl-1,2 diisotetradecanoylglycerol + H+ + UDP  (cytosol)
   Genes: IIS_RS07285

34. isohexadecanoyl-UDP-glucosyltransferase (monoglucosyl)
   1,2-Diisohexadecanoyl-sn-glycerol + UDPglucose ⇌ H+ + Monoglucosyl-1,2 diisohexadecanoylglycerol + UDP  (cytosol)
   Genes: IIS_RS07285

35. isohexadecanoyl-UDP-glucosyltransferase (diglucosyl)
   Monoglucosyl-1,2 diisohexadecanoylglycerol + UDPglucose ⇌ Diglucosyl-1,2 diisohexadecanoylglycerol + H+ + UDP  (cytosol)
   Genes: IIS_RS07285

36. Myristoyl-UDP-glucosyltransferase monoglucosyl
   1,2-Diacyl-sn-glycerol (ditetradecanoyl, n-C14:0) + UDPglucose ⇌ H+ + Monoglucosyl-1,2 dimyristoylglycerol + UDP  (cytosol)
   Genes: IIS_RS07285

37. Myristoyl-UDP-glucosyltransferase diglucosyl
   Monoglucosyl-1,2 dimyristoylglycerol + UDPglucose ⇌ Diglucosyl-1,2 dimyristoylglycerol + H+ + UDP  (cytosol)
   Genes: IIS_RS07285

38. dTDP-4-oxo-2,6-dideoxy-D-glucose 3,5-epimerase
   dTDP-4-oxo-2,6-dideoxy-D-glucose ⇌ dTDP-4-oxo-2,6-dideoxy-L-mannose  (cytosol)
   Genes: IIS_RS00785

39. dTDP-4-oxo-2,6-dideoxy-L-glucose epimerase
   dTDP-4-oxo-2,6-dideoxy-alpha-D-glucose ⇌ dTDP-4-oxo-2,6-dideoxy-L-glucose  (cytosol)
   Genes: IIS_RS00785

40. phosphoglucosamine mutase, EC 5.4.2.10
   D-Glucosamine 1-phosphate ⇌ D-Glucosamine 6-phosphate  (cytosol)
   Genes: 1053232.3.129_3.peg

41. Palmitoyl-UDP-glucosyltransferase monoglucosyl
   1,2-Diacyl-sn-glycerol (dihexadecanoyl, n-C16:0) + UDPglucose ⇌ H+ + Monoglucosyl-1,2 dipalmitoylglycerol + UDP  (cytosol)
   Genes: IIS_RS07285

42. Palmitoyl-UDP-glucosyltransferase diglucosyl
   Monoglucosyl-1,2 dipalmitoylglycerol + UDPglucose ⇌ Diglucosyl-1,2 dipalmitoylglycerol + H+ + UDP  (cytosol)
   Genes: IIS_RS07285

43. Stearoyl-glycerol-3-phosphate O-acyltransferase
   Glycerol 3-phosphate + Stearoyl-CoA (n-C18:0CoA) → 1-octadecanoyl-sn-glycerol 3-phosphate + CoA  (cytosol)
   Genes: (WP_000610843.1 or WP_000258971.1) or (IIS_RS24960 and IIS_RS23280)

44. Stearoyl-UDP-glucosyltransferase monoglucosyl
   1,2-Diacyl-sn-glycerol (dioctadecanoyl, n-C18:0) + UDPglucose → H+ + Monoglucosyl-1,2 distearoylglycerol + UDP  (cytosol)
   Genes: IIS_RS07285

45. Stearoyl-UDP-glucosyltransferase diglucosyl
   Monoglucosyl-1,2 distearoylglycerol + UDPglucose → Diglucosyl-1,2 distearoylglycerol + H+ + UDP  (cytosol)
   Genes: IIS_RS07285

46. stearoyl-lipoteichoic acid synthesis (n=24), linked, unsubstituted, EC 2.7.8.12
   24 CDPglycerol + Diglucosyl-1,2 distearoylglycerol ⇌ 24 CMP + 24 H+ + Stearoyllipoteichoic acid (n=24), linked, unsubstituted  (cytosol)

47. Stearoyl-lipoteichoic acsd synthesis n=24 linked glucose substituted
   Stearoyllipoteichoic acid (n=24), linked, unsubstituted + 24 UDPglucose ⇌ 24 H+ + Stearoyllipoteichoic acid (n=24), linked, glucose substituted + 24 UDP  (cytosol)
   Genes: IIS_RS04765

48. Stearoyl-lipoteichoic acid synthesis n=24 unlinked D-alanine substituted
   24 D-alanine + 24 ATP + Stearoyllipoteichoic acid (n=24), linked, unsubstituted → 24 AMP + 24 H2O + 24 Diphosphate + Stearoyllipoteichoic acid (n=24), linked, D-alanine substituted  (cytosol)
   Genes: IIS_RS19785 or IIS_RS12795

49. stearoyl-lipoteichoic acid synthesis (n=24), linked, N-acetylglucosamine substituted, EC 2.7.8.-
   Stearoyllipoteichoic acid (n=24), linked, unsubstituted + 24 UDP-N-acetyl-alpha-D-glucosamine(2-) ⇌ 24 H+ + Stearoyllipoteichoic acid (n=24), linked, N-acetyl-D-glucosamine + 24 UDP  (cytosol)
   Genes: IIS_RS03680

50. Tetradecanoyl-CoA(myristoyl)-glycerol-3-phosphate O-acyltransferase
   Glycerol 3-phosphate + Tetradecanoyl-CoA (n-C14:0CoA) ⇌ 1-tetradecanoyl-sn-glycerol 3-phosphate + CoA  (cytosol)
   Genes: (WP_000258971.1 or WP_000610843.1) or (IIS_RS23280 and IIS_RS24960)

51. DTDP-4-Dehydrorhamnose 3, 5-Epimerase, EC 5.1.3.13
   dTDP-4-dehydro-6-deoxy-alpha-D-glucose(2-) → dTDP-4-dehydro-6-deoxy-L-mannose(2-)  (cytosol)
   Genes: WP_000869430.1 or IIS_RS11995

52. anteisoheptadecanoyl-lipoteichoic acid synthesis (n=24), linked, unsubstituted, EC 2.7.8.12
   24 CDPglycerol + Diglucosyl-1,2 dianteisoheptadecanoylglycerol ⇌ Anteisoheptadecanoyllipoteichoic acid (n=24), linked, unsubstituted + 24 CMP + 24 H+  (cytosol)

53. Anteisoheptadecanoyl-lipoteichoic acid synthesis n=24 linked glucose substituted
   Anteisoheptadecanoyllipoteichoic acid (n=24), linked, unsubstituted + 24 UDPglucose ⇌ Anteisoheptadecanoyllipoteichoic acid (n=24), linked, glucose substituted + 24 H+ + 24 UDP  (cytosol)
   Genes: IIS_RS04765

54. Anteisoheptadecanoyl-lipoteichoic acid synthesis n=24 unlinked D-alanine substituted
   Anteisoheptadecanoyllipoteichoic acid (n=24), linked, unsubstituted + 24 D-alanine + 24 ATP → Anteisoheptadecanoyllipoteichoic acid (n=24), linked, D-alanine substituted + 24 AMP + 24 H2O + 24 Diphosphate  (cytosol)
   Genes: IIS_RS12795 or IIS_RS19785

55. anteisoheptadecanoyl-lipoteichoic acid synthesis (n=24), linked, N-acetylglucosamine substituted, EC 2.7.8.-
   Anteisoheptadecanoyllipoteichoic acid (n=24), linked, unsubstituted + 24 UDP-N-acetyl-alpha-D-glucosamine(2-) ⇌ Anteisoheptadecanoyllipoteichoic acid (n=24), linked, N-acetyl-D-glucosamine + 24 H+ + 24 UDP  (cytosol)
   Genes: IIS_RS03680

56. Myristoyl-lipoteichoic acid synthesis n=24 linked glucose substituted
   Myristoyllipoteichoic acid (n=24), linked, unsubstituted + 24 UDPglucose ⇌ 24 H+ + Myristoyllipoteichoic acid (n=24), linked, glucose substituted + 24 UDP  (cytosol)
   Genes: IIS_RS04765

57. Palmitoyl-lipoteichoic acid synthesis n=24 linked glucose substituted
   Palmitoyllipoteichoic acid (n=24), linked, unsubstituted + 24 UDPglucose ⇌ 24 H+ + Palmitoyllipoteichoic acid (n=24), linked, glucose substituted + 24 UDP  (cytosol)
   Genes: IIS_RS04765

58. Anteisopentadecanoyl-lipoteichoic acid synthesis n=24 linked glucose substituted
   Anteisopentadecanoyllipoteichoic acid (n=24), linked, unsubstituted + 24 UDPglucose ⇌ Anteisopentadecanoyllipoteichoic acid (n=24), linked, glucose substituted + 24 H+ + 24 UDP  (cytosol)
   Genes: IIS_RS04765

59. Isotetradecanoyl-lipoteichoic acid synthesis n=24 linked glucose substituted
   Isotetradecanoyllipoteichoic acid (n=24), linked, unsubstituted + 24 UDPglucose ⇌ 24 H+ + Isotetradecanoyllipoteichoic acid (n=24), linked, glucose substituted + 24 UDP  (cytosol)
   Genes: IIS_RS04765

60. Isopentadecanoyl-lipoteichoic acid synthesis n=24 linked glucose substituted
   Isopentadecanoyllipoteichoic acid (n=24), linked, unsubstituted + 24 UDPglucose ⇌ 24 H+ + Isopentadecanoyllipoteichoic acid (n=24), linked, glucose substituted + 24 UDP  (cytosol)
   Genes: IIS_RS04765

61. Isohexadecanoyl-lipoteichoic acid synthesis n=24 linked glucose substituted
   Isohexadecanoyllipoteichoic acid (n=24), linked, unsubstituted + 24 UDPglucose ⇌ 24 H+ + Isohexadecanoyllipoteichoic acid (n=24), linked, glucose substituted + 24 UDP  (cytosol)
   Genes: IIS_RS04765

62. Myristoyl-lipoteichoic acid synthesis n=24 unlinked D-alanine substituted
   24 D-alanine + 24 ATP + Myristoyllipoteichoic acid (n=24), linked, unsubstituted → 24 AMP + 24 H2O + Myristoyllipoteichoic acid (n=24), linked, D-alanine substituted + 24 Diphosphate  (cytosol)
   Genes: IIS_RS19785 or IIS_RS12795

63. Palmitoyl-lipoteichoic acid synthesis n=24 unlinked D-alanine substituted
   24 D-alanine + 24 ATP + Palmitoyllipoteichoic acid (n=24), linked, unsubstituted → 24 AMP + 24 H2O + Palmitoyllipoteichoic acid (n=24), linked, D-alanine substituted + 24 Diphosphate  (cytosol)
   Genes: IIS_RS12795 or IIS_RS19785

64. Anteisopentadecanoyl-lipoteichoic acid synthesis n=24 unlinked D-alanine substituted
   Anteisopentadecanoyllipoteichoic acid (n=24), linked, unsubstituted + 24 D-alanine + 24 ATP → Anteisopentadecanoyllipoteichoic acid (n=24), linked, D-alanine substituted + 24 AMP + 24 H2O + 24 Diphosphate  (cytosol)
   Genes: IIS_RS12795 or IIS_RS19785

65. Isotetradecanoyl-lipoteichoic acid synthesis n=24 unlinked D-alanine substituted
   24 D-alanine + 24 ATP + Isotetradecanoyllipoteichoic acid (n=24), linked, unsubstituted → 24 AMP + 24 H2O + Isotetradecanoyllipoteichoic acid (n=24), linked, D-alanine substituted + 24 Diphosphate  (cytosol)
   Genes: IIS_RS12795 or IIS_RS19785

66. Isopentadecanoyl-lipoteichoic acid synthesis n=24 unlinked D-alanine substituted
   24 D-alanine + 24 ATP + Isopentadecanoyllipoteichoic acid (n=24), linked, unsubstituted → 24 AMP + 24 H2O + Isopentadecanoyllipoteichoic acid (n=24), linked, D-alanine substituted + 24 Diphosphate  (cytosol)
   Genes: IIS_RS12795 or IIS_RS19785

67. Isohexadecanoyl-lipoteichoic acid synthesis n=24 unlinked D-alanine substituted
   24 D-alanine + 24 ATP + Isohexadecanoyllipoteichoic acid (n=24), linked, unsubstituted → 24 AMP + 24 H2O + Isohexadecanoyllipoteichoic acid (n=24), linked, D-alanine substituted + 24 Diphosphate  (cytosol)
   Genes: IIS_RS12795 or IIS_RS19785

68. myristoyl-lipoteichoic acid synthesis (n=24), linked, N-acetylglucosamine substituted, EC 2.7.8.-
   Myristoyllipoteichoic acid (n=24), linked, unsubstituted + 24 UDP-N-acetyl-alpha-D-glucosamine(2-) ⇌ 24 H+ + Myristoyllipoteichoic acid (n=24), linked, N-acetyl-D-glucosamine + 24 UDP  (cytosol)
   Genes: IIS_RS03680

69. palmitoyl-lipoteichoic acid synthesis (n=24), linked, N-acetylglucosamine substituted, EC 2.7.8.-
   Palmitoyllipoteichoic acid (n=24), linked, unsubstituted + 24 UDP-N-acetyl-alpha-D-glucosamine(2-) ⇌ 24 H+ + Palmitoyllipoteichoic acid (n=24), linked, N-acetyl-D-glucosamine + 24 UDP  (cytosol)
   Genes: IIS_RS03680

70. anteisopentadecanoyl-lipoteichoic acid synthesis (n=24), linked, N-acetylglucosamine substituted, EC 2.7.8.-
   Anteisopentadecanoyllipoteichoic acid (n=24), linked, unsubstituted + 24 UDP-N-acetyl-alpha-D-glucosamine(2-) ⇌ Anteisopentadecanoyllipoteichoic acid (n=24), linked, N-acetyl-D-glucosamine + 24 H+ + 24 UDP  (cytosol)
   Genes: IIS_RS03680

71. isotetradecanoyl-lipoteichoic acid synthesis (n=24), linked, N-acetylglucosamine substituted, EC 2.7.8.-
   Isotetradecanoyllipoteichoic acid (n=24), linked, unsubstituted + 24 UDP-N-acetyl-alpha-D-glucosamine(2-) ⇌ 24 H+ + Isotetradecanoyllipoteichoic acid (n=24), linked, N-acetyl-D-glucosamine + 24 UDP  (cytosol)
   Genes: IIS_RS03680

72. isopentadecanoyl-lipoteichoic acid synthesis (n=24), linked, N-acetylglucosamine substituted, EC 2.7.8.-
   Isopentadecanoyllipoteichoic acid (n=24), linked, unsubstituted + 24 UDP-N-acetyl-alpha-D-glucosamine(2-) ⇌ 24 H+ + Isopentadecanoyllipoteichoic acid (n=24), linked, N-acetyl-D-glucosamine + 24 UDP  (cytosol)
   Genes: IIS_RS03680

73. isohexadecanoyl-lipoteichoic acid synthesis (n=24), linked, N-acetylglucosamine substituted, EC 2.7.8.-
   Isohexadecanoyllipoteichoic acid (n=24), linked, unsubstituted + 24 UDP-N-acetyl-alpha-D-glucosamine(2-) ⇌ 24 H+ + Isohexadecanoyllipoteichoic acid (n=24), linked, N-acetyl-D-glucosamine + 24 UDP  (cytosol)
   Genes: IIS_RS03680

74. UDP-N-acetylenolpyruvoylglucosamine reductase, EC 1.1.1.158
   H+ + NADPH + UDP-N-acetyl-3-O-(1-carboxyvinyl)-D-glucosamine → NADP+ + UDP-N-acetylmuramate  (cytosol)
   Genes: WP_000437054.1 or WP_001057110.1 or IIS_RS03185 or IIS_RS14080 or IIS_RS25245 or WP_000946323.1

75. UDP-N-acetylmuramoyl-L-alanine synthetase, EC 6.3.2.8
   L-alanine + ATP + UDP-N-acetylmuramate → ADP + H+ + phosphate + UDP-N-acetylmuramoyl-L-alanine  (cytosol)
   Genes: IIS_RS29325 or WP_000012507.1

76. UDP-N-acetylmuramoyl-L-alanyl-D-glutamate synthetase, EC 6.3.2.9
   ATP + D-Glutamate + UDP-N-acetylmuramoyl-L-alanine → ADP + H+ + phosphate + UDP-N-acetylmuramoyl-L-alanyl-D-glutamate  (cytosol)
   Genes: IIS_RS25260 or WP_000860109.1

77. UDP-N-acetylmuramoyl-L-alanyl-D-glutamate:L-lysine ligase
   ATP + L-lysine + UDP-N-acetylmuramoyl-L-alanyl-D-glutamate ⇌ ADP + H+ + phosphate + UDP-N-acetylmuramoyl-L-alanyl-alpha-D-glutamyl-L-lysine  (cytosol)
   Genes: IIS_RS27165 or WP_002044836.1 or WP_000656840.1

78. UDP-N-acetylmuramoyl-L-alanyl-D-glutamyl-meso-2,6-diaminopimelate synthetase, EC 6.3.2.13
   meso-2,6-Diaminoheptanedioate + ATP + UDP-N-acetylmuramoyl-L-alanyl-D-glutamate → ADP + H+ + phosphate + UDP-N-acetylmuramoyl-L-alanyl-D-gamma-glutamyl-meso-2,6-diaminopimelate  (cytosol)
   Genes: IIS_RS25270

79. UDP-N-acetylmuramoyl-L-alanyl-D-glutamyl-meso-2,6-diaminopimeloyl-D-alanyl-D-alanine synthetase, EC 6.3.2.15
   D-Alanyl-D-alanine + ATP + UDP-N-acetylmuramoyl-L-alanyl-D-gamma-glutamyl-meso-2,6-diaminopimelate → ADP + H+ + phosphate + UDP-N-acetylmuramoyl-L-alanyl-D-glutamyl-meso-2,6-diaminopimeloyl-D-alanyl-D-alanine  (cytosol)

80. Undecaprenyl diphosphate synthase, EC 2.5.1.31
   Farnesyl diphosphate + 8 Isopentenyl diphosphate → 8 Diphosphate + Undecaprenyl diphosphate  (cytosol)
   Genes: IIS_RS24810

81. URFGTT, EC 2.1.1.-
   2-Octaprenyl-6-methoxy-1,4-benzoquinone + S-Adenosyl-L-methionine → 2-Octaprenyl-3-methyl-6-methoxy-1,4-benzoquinone + S-Adenosyl-L-homocysteine + H+  (cytosol)
   Genes: 1053232.3.1711_13.peg or 1053232.3.2260_13.peg